273121.8 (emmamglass/PATHGENN): Cyanoamino acid metabolism
Organism: Wolinella succinogenes DSM 1740
4 reactions and 3 genes.
The model file names no subsystems; reactions are grouped by the subsystem or pathway that their identifiers have in BiGG, VMH, KEGG or MetaCyc, so a group may be only a fragment of its pathway.
Identifiers like lrs:PX52LOC_04805 are KEGG genes, often of other species, which seem to stand in for this genome's matching genes.

- alpha-Aminopropiononitrile + 2 H2O + H+ ⇌ NH3 + D-Alanine in the cytosol. alpha-Aminopropiononitrile aminohydrolase (EC 3.5.5.1), encoded by lrs:PX52LOC_04805 or had:CDV25_01765.
- 4-Amino-4-cyanobutanoic acid + 2 H2O ⇌ D-Glutamate + NH3 in the cytosol. gamma-Amino-gamma-cyanobutanoate aminohydrolase (EC 3.5.5.1), encoded by lrs:PX52LOC_04805 or had:CDV25_01765.
- H2O + (R)-Prunasin ⇌ Mandelonitrile + ALPHA-D-GLUCOSE in the cytosol. (R)-Prunasin beta-D-glucohydrolase (EC 3.2.1.118), encoded by lxy:O159_27230.
- (R)-Prunasin + ALPHA-D-GLUCOSE ⇌ (R)-Amygdalin + H2O in the cytosol. amygdalin beta-glucosidase (EC 3.2.1.117), encoded by lxy:O159_27230.

Genes: lrs:PX52LOC_04805, had:CDV25_01765, lxy:O159_27230